One subsystem of 44749.0 (lanl/friendlyNets), a genome-scale metabolic model of Sporobacter termitidis: 6 reactions and 5 genes.
The model file names no subsystems; reactions are grouped by the subsystem or pathway that their identifiers have in BiGG, VMH, KEGG or MetaCyc, so a group may be only a fragment of its pathway.

reaction | equation | compartment | EC | gene rule | PMID
ATP:alpha-D-glucose-1-phosphate adenylyltransferase | ATP + Glucose-1-phosphate => ADPglucose + PPi | cytosol | 2.7.7.27 | SHI13502.1 and SHI13491.1 | -
Maltose:phosphate 1-beta-D-glucosyltransferase | Phosphate + Maltose <=> beta-D-Glucose 1-phosphate + D-Glucose | cytosol | 2.4.1.8 | SHI13512.1 | -
Amylomaltase (maltotetraose) | Maltose + Maltotetraose <=> D-Glucose + Maltopentaose | cytosol | 2.4.1.25, 2.4.1.8, 3.2.1.20 | SHI13474.1 | -
Amylomaltase (maltopentaose) | Maltose + Maltopentaose <=> Maltohexaose + D-Glucose | cytosol | 2.4.1.25, 2.4.1.8, 3.2.1.20 | SHI13474.1 | -
Amylomaltase (maltotriose) | Amylotriose + Maltose <=> D-Glucose + Maltotetraose | cytosol | 2.4.1.25, 2.4.1.8, 3.2.1.20 | SHI13474.1 | -
cellobiose glucohydrolase | CELB + H2O => 2 D-Glucose | cytosol | 3.2.1.21, 3.2.1.74 | SHH99493.1 | -

Subsystem: Starch and sucrose metabolism